Phosphatidylethanolamine Biosynthesis PE(18:3(9Z,12Z,15Z)/24:1(15Z)) (SMP0015373, PW016245)

Organism: Homo sapiens
Category: Metabolite Pathway / Metabolic

Description:
Phosphatidylethanolamines (PE) are a class of phospholipids that incorporate a phosphoric acid headgroup into a diacylglycerol backbone. They are the second most abundant phospholipid in eukaryotic cell membranes, and contrary to phosphatidylcholine, it is concentrated with phosphatidylserine in the cell membrane's inner leaflet. In Homo sapiens, there exist two phosphatidylethanolamine biosynthesis pathways. In the visualization, all enzymes that are dark green in colour are membrane-localized. The first pathway synthesizes phosphatidylethanolamine from ethanolamine via the Kennedy pathway. First, the cytosol-localized enzyme choline/ethanolamine kinase catalyzes the conversion of choline into phosphocholine. Second, choline-phosphate cytidylyltransferase, localized to the endoplasmic reticulum membrane, catalyzes the conversion of phosphocholine to CDP-choline. Last, choline/ethanolaminephosphotransferase catalyzes phosphatidylcholine biosynthesis from CDP-choline. It requires either magnesium or manganese ions as cofactors. Phosphatidylethanolamine is also synthesized from phosphatidylserine at the mitochondrial inner membrane by phosphatidylserine decarboxylase. Phosphatidylserine, itself, is synthesized using a base-exchange reaction with phosphatidylcholine. This reaction is catalyzed by phosphatidylserine synthase which is located in the endoplasmic reticulum membrane.

Reactions:
1. Ethanolamine + Adenosine triphosphate => Adenosine diphosphate + Hydrogen Ion + O-Phosphoethanolamine; catalysed by Choline kinase alpha (CHKA); EC 2.7.1.82
2. Cytidine triphosphate + O-Phosphoethanolamine => CDP-Ethanolamine + Pyrophosphate; catalysed by Ethanolamine-phosphate cytidylyltransferase (PCYT2); EC 2.7.7.14
3. DG(18:3(9Z,12Z,15Z)/24:1(15Z)/0:0) + CDP-Ethanolamine => Cytidine monophosphate + PE(18:3(9Z,12Z,15Z)/24:1(15Z)); catalysed by Choline/ethanolaminephosphotransferase 1 (CEPT1)
4. L-Serine + PC(18:3(9Z,12Z,15Z)/24:1(15Z)) => PS(18:3(9Z,12Z,15Z)/24:1(15Z)) + Choline; catalysed by Phosphatidylserine synthase 1 (PTDSS1); EC 2.7.8.-
5. PS(18:3(9Z,12Z,15Z)/24:1(15Z)) => PE(18:3(9Z,12Z,15Z)/24:1(15Z)) + Carbon dioxide; catalysed by Phosphatidylserine decarboxylase proenzyme (PISD)

Linked pathways:
Phosphatidylcholine Biosynthesis via PC(18:3(9Z,12Z,15Z)/24:1(15Z))

Proteins:
Phosphatidylserine synthase 1 (PTDSS1, P48651); Phosphatidylserine decarboxylase proenzyme (PISD, Q9UG56); Ethanolamine-phosphate cytidylyltransferase (PCYT2, Q99447); Choline/ethanolaminephosphotransferase 1 (CEPT1, Q9Y6K0); Choline kinase alpha (CHKA, P35790)

Metabolites:
Adenosine diphosphate; Adenosine triphosphate; CDP-Ethanolamine; Carbon dioxide; Choline; Cytidine monophosphate; Cytidine triphosphate; DG(18:3(9Z,12Z,15Z)/24:1(15Z)/0:0); Ethanolamine; Hydrogen Ion; L-Serine; O-Phosphoethanolamine; PC(18:3(9Z,12Z,15Z)/24:1(15Z)); PE(18:3(9Z,12Z,15Z)/24:1(15Z)); PS(18:3(9Z,12Z,15Z)/24:1(15Z)); Pyrophosphate

References:
PMID 22791820, PMID 10893425, PMID 19915674, PMID 1618328, PMID 16554811, PMID 15489334, PMID 9083101, PMID 14702039